One subsystem of SRR9205836.asm1 (Gibbons-Lab/2021_microbiome_course_data), a genome-scale metabolic model of an organism or community that the file does not name: 7 reactions and 7 genes.
The model file names no subsystems; reactions are grouped by the subsystem or pathway that their identifiers have in BiGG, VMH, KEGG or MetaCyc, so a group may be only a fragment of its pathway.

1. A6PAG
   ATP + D-Galactose -> ADP + D-Galactose 6-phosphate + H+  (cytosol)

2. CD6P
   CTP + D-Fructose 6-phosphate -> CDP + D-Fructose 1,6-bisphosphate + H+  (cytosol)
   Genes: k141_60_282

3. D Fructose 1 phosphate D glyceraldehyde 3 phosphate lyase, EC 4.1.2.13
   D-Fructose 1-phosphate <-> Dihydroxyacetone phosphate + D-Glyceraldehyde  (cytosol)
   Genes: k141_18_376

4. ID6P
   D-Fructose 6-phosphate + ITP -> D-Fructose 1,6-bisphosphate + H+ + IDP  (cytosol)
   Genes: k141_60_282

5. Mannose 1 phosphate guanylyltransferase, EC 2.7.7.13
   GTP + H+ + D-Mannose 1-phosphate -> GDP-D-mannose + Diphosphate  (cytosol)
   Genes: k141_18_62 or k141_60_205 or k141_9_74

6. D sorbitol dehydrogenase  D fructose producing, EC 1.1.1.14, 1.1.1.15
   Nicotinamide adenine dinucleotide + D-Sorbitol -> D-Fructose + H+ + Nicotinamide adenine dinucleotide - reduced  (cytosol)
   Genes: k141_19_51 or k141_9_163

7. UTP:D-fructose-6-phosphate 1-phosphotransferase EC:2.7.1.11
   D-Fructose 6-phosphate + UTP -> D-Fructose 1,6-bisphosphate + H+ + UDP  (cytosol)
   Genes: k141_60_282

Subsystem: Fructose and mannose metabolism